Reactions with no subsystem in Streptococcus agalactiae GB00923
Subsystem of AGORA2 Streptococcus agalactiae GB00923, a genome-scale metabolic model of Streptococcus agalactiae GB00923, version 2.01. It holds 13 reactions and 19 genes.

1. ATP synthase (four protons for one ATP) (ATPS4), EC 3.6.3.14
   ADP [cytosol] + 4 H+ [extracellular space] + phosphate [cytosol] => ATP [cytosol] + H2O [cytosol] + 3 H+ [cytosol]
   Genes: unknown genes and SAG0360_RS114900 and unknown gene and SAG0360_RS114890 and unknown gene and SAG0360_RS114885 and (WP_000068054.1 or SAG0360_RS114905) and SAG0360_RS114895

2. cytochrome oxidase bd (ubiquinol-8: 2 protons) (CYTBD), EC 1.10.3.14
   2 H+ [cytosol] + 0.5 O2 [cytosol] + Ubiquinol-8 [cytosol] => H2O [cytosol] + 2 H+ [extracellular space] + Ubiquinone-8 [cytosol]
   Genes: 1154951.3.337_17.peg or 1154951.3.338.peg

3. flavin reductase (NAD) (FLVRx), EC 1.5.1.36, 1.5.1.41
   H+ + NADH + Riboflavin => NAD+ + Reduced riboflavin  (cytosol)
   Genes: SAG0360_RS112660

4. ferredoxin oxidoreductase (FRDOr), EC 1.18.1.2
   Reduced ferredoxin + NADP+ <=> Oxidized ferredoxin + H+ + NADPH  (cytosol)
   Genes: WP_001044158.1

5. hydrogenase (ubiquinone-8: 2 protons) (HYD1), EC 1.12.99.6
   Hydrogen [cytosol] + 2 H+ [cytosol] + Ubiquinone-8 [cytosol] => 2 H+ [extracellular space] + Ubiquinol-8 [cytosol]
   Genes: unknown genes and (SAG0360_RS121115 or WP_000151499.1) and unknown genes

6. NADH dehydrogenase (ubiquinone-8 ) (NADH5), EC 1.6.5.3
   H+ + NADH + Ubiquinone-8 => NAD+ + Ubiquinol-8  (cytosol)
   Genes: QOR44_RS02615 or SAG0360_RS114375 or SAG0360_RS121120 or SAG0360_RS119505 or QOR44_RS08480

7. NADH dehydrogenase (ubiquinone-8 & 3.5 protons) (NADH6), EC 1.6.5.3
   4.5 H+ [cytosol] + NADH [cytosol] + Ubiquinone-8 [cytosol] => 3.5 H+ [extracellular space] + NAD+ [cytosol] + Ubiquinol-8 [cytosol]
   Genes: WP_000137253.1 or nox

8. NADH dehydrogenase (demethylmenaquinone-8 & 2.8 protons) (NADH8), EC 1.6.5.3
   2-Demethylmenaquinone 8 [cytosol] + 3.8 H+ [cytosol] + NADH [cytosol] => 2-Demethylmenaquinol 8 [cytosol] + 2.8 H+ [extracellular space] + NAD+ [cytosol]
   Genes: nox or WP_000137253.1

9. NADH dehydrogenase (demethylmenaquinone-8 & 0 protons) (NADH9), EC 1.6.5.3
   2-Demethylmenaquinone 8 + H+ + NADH => 2-Demethylmenaquinol 8 + NAD+  (cytosol)
   Genes: SAG0360_RS121120 or SAG0360_RS114375 or QOR44_RS02615 or QOR44_RS08480 or SAG0360_RS119505

10. cytochrome oxidase bd (menaquinol-8: 2 protons) (CYTBD2), EC 1.10.3.12
   2 H+ [cytosol] + Menaquinol 8 [cytosol] + 0.5 O2 [cytosol] => H2O [cytosol] + 2 H+ [extracellular space] + Menaquinone 8 [cytosol]
   Genes: 1154951.3.337_17.peg or 1154951.3.338.peg

11. NADH dehydrogenase (menaquinone-8 & 0 protons) (NADH10), EC 1.6.5.3
   H+ + Menaquinone 8 + NADH => Menaquinol 8 + NAD+  (cytosol)
   Genes: SAG0360_RS121120 or SAG0360_RS114375 or QOR44_RS02615 or QOR44_RS08480 or SAG0360_RS119505

12. NADH dehydrogenase (menaquinone-8 & 2 protons) (NADH7), EC 1.6.5.3
   3 H+ [cytosol] + Menaquinone 8 [cytosol] + NADH [cytosol] => 2 H+ [extracellular space] + Menaquinol 8 [cytosol] + NAD+ [cytosol]
   Genes: WP_000137253.1 or nox

13. bio1
   0.0079397 10-Formyltetrahydrofolate + 0.0079397 2-Demethylmenaquinone 8 + 0.0079397 5-Methyltetrahydrofolate + 0.0079397 acyl carrier protein + 0.0018061 Peptidoglycan polymer (n subunits) + 0.0079397 Adenosylcobalamin + 0.0018061 Anteisoheptadecanoyllipoteichoic acid (n=24), linked, unsubstituted + 0.0018061 Anteisoheptadecanoyllipoteichoic acid (n=24), linked, N-acetyl-D-glucosamine + 0.0018061 Anteisoheptadecanoyllipoteichoic acid (n=24), linked, D-alanine substituted + 0.0018061 Anteisoheptadecanoyllipoteichoic acid (n=24), linked, glucose substituted + 0.26756 L-alanine + 0.0079397 S-Adenosyl-L-methionine + 0.1934 L-arginine + 0.14833 L-asparagine + 0.14833 L-aspartate + 41.2914 ATP + 0.0079397 calcium(2+) + 0.0079397 Chloride + 0.0085871 cardiolipin (tetraoctadecanoyl, n-C18:0) + 0.0085871 cardiolipin (14-methyl-hexadecanoyl, anteiso-C17) + 0.0085871 cardiolipin (15-methyl-hexadecanoyl, iso-C17) + 0.0079397 CoA + 0.0079397 Co2+ + 0.026124 CTP + 0.0079397 Cu2+ + 0.056954 L-cysteine + 0.017309 dATP + 0.0095683 dCTP + 0.0095683 dGTP + DNA replication + 0.017309 dTTP + 0.0079397 FAD + 0.0079397 Fe2+ + 0.0079397 Fe3+ + 0.261 L-glutamine + 0.261 L-glutamate + 0.40933 Glycine + 0.0018061 glycerol teichoic acid (n=45), linked, unsubstituted + 0.0018061 glycerol teichoic acid (n=45), linked, D-ala substituted + 0.0018061 glycerol teichoic acid (n=45), linked, glucose substituted + 0.0079397 Reduced glutathione + 0.042403 GTP + 41.257 H+ + 0.081948 L-histidine + 0.0018061 Isoheptadecanoyllipoteichoic acid (n=24), linked, unsubstituted + 0.0018061 Isoheptadecanoyllipoteichoic acid (n=24), linked, N-acetyl-D-glucosamine + 0.0018061 Isoheptadecanoyllipoteichoic acid (n=24), linked, D-alanine substituted + 0.0018061 Isoheptadecanoyllipoteichoic acid (n=24), linked, glucose substituted + 0.27043 L-isoleucine + 0.0079397 potassium + 0.34746 L-leucine + 0.3237 L-lysine + 0.1135 L-methionine + 0.0079397 magnesium + 0.0079397 Mn2+ + 0.0079397 Menaquinone 8 + 0.0079397 NAD+ + 0.0079397 NADP+ + 0.0085871 phosphatidylethanolamine (dioctadecanoyl, n-C18:0) + 0.0085871 Phosphatidylethanolamine (14-methyl-hexadecanoyl, anteiso-C17) + 0.0085871 Phosphatidylethanolamine (15-methyl-hexadecanoyl, iso-C17) + 0.0085871 Phosphatidylglycerol (dioctadecanoyl, n-C18:0) + 0.0085871 Phosphatidylglycerol (14-methyl-hexadecanoyl, anteiso-C17) + 0.0085871 Phosphatidylglycerol (15-methyl-hexadecanoyl, iso-C17) + 0.17619 L-phenylalanine + 0.0079397 Protoheme + 0.16103 L-proline + Protein biosynthesis + 0.0079397 Putrescine + 0.0079397 Pyridoxal 5-phosphate + 0.0079397 Ubiquinone-8 + 0.0079397 Riboflavin + RNA transcription + 0.21675 L-serine + 0.0079397 Siroheme + 0.0079397 sulfate + 0.0079397 Spermidine + 0.0018061 Stearoyllipoteichoic acid (n=24), linked, unsubstituted + 0.0018061 Stearoyllipoteichoic acid (n=24), linked, N-acetyl-D-glucosamine + 0.0018061 Stearoyllipoteichoic acid (n=24), linked, D-alanine substituted + 0.0018061 Stearoyllipoteichoic acid (n=24), linked, glucose substituted + 0.0018061 minor teichoic acid (acetylgalactosamine glucose phosphate, n=30) + 0.0079397 5,6,7,8-Tetrahydrofolate + 0.0079397 Thiamine diphosphate + 0.18684 L-threonine + 0.054496 L-tryptophan + 0.11104 L-tyrosine + 0.0018061 Undecaprenyl diphosphate + 0.028225 UTP + 0.30772 L-valine + 0.0079397 Zinc => 0.0072242 Peptidoglycan polymer (n-1 subunits) + 41.257 ADP + 0.0079397 apoprotein + Produced biomass + 0.0079397 Cobinamide + 0.0079397 5,6-Dimethylbenzimidazole + 45.354 H2O + 41.2491 phosphate + 0.1849 Diphosphate  (cytosol)